Galactose Degradation/Leloir Pathway (SMP0430686)

Organism: Dialister succinatiphilus YIT 11850
Category: Metabolite Pathway / Metabolic
Propagated by homology from SMP0000903

Summary
The degradation of galactose, also known as Leloir pathway, requires 3 main enzymes once Beta-D-galactose has been converted to galactose through an Aldose-1-epimerase. These are: galactokinase , galactose-1-phosphate uridylyltransferase and UDP-glucose 4-epimerase. Beta-D-galactose can be uptaken from the environment through a galactose proton symporter. It can also be produced by lactose degradation involving a lactose permease to uptake lactose from the environment and a beta-galactosidase to turn lactose into Beta-D-galactose. Galactose is degraded through the following process: Beta-D-galactose is introduced into the cytoplasm through a galactose proton symporter, or it can be synthesized from an alpha lactose that is introduced into the cytoplasm through a lactose permease. Alpha lactose interacts with water through a beta-galactosidase resulting in a beta-D-glucose and beta-D-galactose. Beta-D-galactose is isomerized into D-galactose. D-Galactose undergoes phosphorylation through a galactokinase, hence producing galactose 1 phosphate. On the other side of the pathway, a gluose-1-phosphate (product of the interaction of alpha-D-glucose 6-phosphate with a phosphoglucomutase resulting in a alpha-D-glucose-1-phosphate, an isomer of Glucose 1-phosphate, or an isomer of Beta-D-glucose 1-phosphate) interacts with UTP and a hydrogen ion in order to produce a uridine diphosphate glucose. This is followed by the interaction of galactose-1-phosphate with an established amount of uridine diphosphate glucose through a galactose-1-phosphate uridylyltransferase, which in turn output a glucose-1-phosphate and a uridine diphosphate galactose. The glucose -1-phosphate is transformed into a uridine diphosphate glucose through UTP--glucose-1-phosphate uridylyltransferase. The product, uridine diphosphate glucose, can undergo a reversible reaction in which it can be turned into uridine diphosphategalactose through an UDP-glucose 4-epimerase, and so the cycle can keep going as long as more lactose or galactose is imported into the cell.